AGORA2 Escherichia coli MS 119 7: Flavonoid, isoflavonoid, and polyphenol metabolism
Organism: Escherichia coli MS 119 7
23 reactions and 21 genes.

1. S-Adenosyl-L-methionine:zymosterol C-methyltransferase
   S-Adenosyl-L-methionine + zymosterol ⇌ S-Adenosyl-L-homocysteine + Fecosterol + H+  (cytosol)
   Genes: HMPREF9346_RS21330 or WP_000816232.1

2. S-Adenosyl-L-methionine: Cycloartenol Methyltransferase
   S-Adenosyl-L-methionine + Cycloartenol ⇌ 24-Methylenecycloartanol + S-Adenosyl-L-homocysteine + H+  (cytosol)
   Genes: WP_000816232.1 or HMPREF9346_RS21330

3. S-Adenosyl-L-methionine:cytochrome-c-L-lysine N6-methyltransferase
   Protein N6,N6-dimethyl-L-lysine + S-Adenosyl-L-methionine ⇌ Protein N6,N6,N6-trimethyl-L-lysine + S-Adenosyl-L-homocysteine  (cytosol)
   Genes: HMPREF9346_RS12185

4. S-Adenosyl-L-methionine:calmodulin-L-lysine N6-methyltransferase
   S-Adenosyl-L-methionine + Calmodulin L-lysine ⇌ S-Adenosyl-L-homocysteine + Calmodulin N6-methyl-L-lysine + H+  (cytosol)
   Genes: HMPREF9346_RS12185

5. S-adenosyl-L-methionine:16-methoxy-2,3-dihydro-3-hydroxytabersonine N-methyltransferase
   16-Methoxy-2,3-dihydro-3-hydroxytabersonine + S-Adenosyl-L-methionine ⇌ S-Adenosyl-L-homocysteine + Deacetoxyvindoline + H+  (cytosol)
   Genes: HMPREF9346_RS01695 or WP_000805455.1

6. S-Adenosyl-L-methionine:5,7,4-trihydroxyflavone 4-O-methyltransferase
   S-Adenosyl-L-methionine + Apigenin ⇌ Acacetin + S-Adenosyl-L-homocysteine + H+  (cytosol)
   Genes: WP_000098911.1 or HMPREF9346_RS17495

7. hydroxycinnamoyl-CoA:anthocyanidin 3,5-diglucoside 5-O-glucoside-6-O-hydroxycinnamoyltransferase
   Caffeoyl-CoA + Pelargonidin 3,5-di-beta-D-glucoside ⇌ CoA + H+ + Pelargonidin 3-glucoside 5-caffeoylglucoside  (cytosol)
   Genes: HMPREF9346_RS03985

8. hydroxycinnamoyl-CoA:anthocyanidin 3,5-diglucoside 5-O-glucoside-6-O-hydroxycinnamoyltransferase
   Caffeoyl-CoA + Delphinidin 3,5-diglucoside ⇌ CoA + Delphinidin 3-glucoside 5-caffoyl-glucoside + H+  (cytosol)
   Genes: HMPREF9346_RS03985

9. hydroxycinnamoyl-CoA:anthocyanidin 3,5-diglucoside 5-O-glucoside-6-O-hydroxycinnamoyltransferase
   4-coumaroyl-CoA(4-) + Pelargonidin 3,5-di-beta-D-glucoside ⇌ Pelargonidin 3-O-beta-D-glucoside 5-O-(6-coumaroyl-beta-D-glucoside) + CoA  (cytosol)
   Genes: HMPREF9346_RS03985

10. hydroxycinnamoyl-CoA:anthocyanidin 3,5-diglucoside 5-O-glucoside-6-O-hydroxycinnamoyltransferase
   4-coumaroyl-CoA(4-) + Delphinidin 3,5-diglucoside ⇌ Delphinidin 3-O-beta-D-glucoside 5-O-(6-coumaroyl-beta-D-glucoside) + CoA  (cytosol)
   Genes: HMPREF9346_RS03985

11. hydroxycinnamoyl-CoA:anthocyanidin 3,5-diglucoside 5-O-glucoside-6-O-hydroxycinnamoyltransferase
   Caffeoyl-CoA + Cyanin ⇌ Cyanidin 3-glucoside 5-caffeoylglucoside + CoA + H+  (cytosol)
   Genes: HMPREF9346_RS03985

12. hydroxycinnamoyl-CoA:anthocyanidin 3,5-diglucoside 5-O-glucoside-6-O-hydroxycinnamoyltransferase
   4-coumaroyl-CoA(4-) + Cyanin ⇌ Cyanidin 3-O-beta-D-glucoside 5-O-(6-coumaroyl-beta-D-glucoside) + CoA  (cytosol)
   Genes: HMPREF9346_RS03985

13. Kievitone-hydrate hydro-lyase
   Kievitone hydrate ⇌ H2O + Kievitone  (cytosol)
   Genes: HMPREF9346_RS12725

14. 4-Methylumbelliferyl-acetate acylhydrolase
   4-Methylumbelliferyl acetate + H2O ⇌ Acetate + H+ + Hymecromone  (cytosol)
   Genes: HMPREF9346_RS22820 or WP_000801832.1

15. Malonyl-CoA:anthranilate N-malonyltransferase
   anthranilate + Malonyl-CoA ⇌ CoA + N-Malonylanthranilate  (cytosol)
   Genes: HMPREF9346_RS05915 or WP_001186650.1

16. (R)-mandelate:NAD+ 2-oxidoreductase
   NAD+ + (R)-Mandelate ⇌ Benzoylformate + H+ + NADH  (cytosol)
   Genes: WP_001289162.1 or WP_000799956.1 or HMPREF9346_RS11830

17. quercetin:oxygen 2,3-oxidoreductase (decyclizing)
   O2 + Quercetin ⇌ 2-Protocatechoylphloroglucinolcarboxylate + carbon monoxide  (cytosol)
   Genes: WP_000639811.1

18. (R)-(+)-Citronellal:NAD+ Oxidoreductase
   H2O + NAD+ + (R)-(+)-Citronellal ⇌ Citronellate + 2 H+ + NADH  (cytosol)
   Genes: WP_001289162.1 or WP_000799956.1 or HMPREF9346_RS11830

19. (S)-(-)-Citronellal:NAD+ Oxidoreductase
   H2O + NAD+ + (S)-3,7-Dimethyloct-6-enal ⇌ Citronellate + 2 H+ + NADH  (cytosol)
   Genes: HMPREF9346_RS11830 or WP_000799956.1 or WP_001289162.1

20. thiomorpholine-3-carboxylate:NADP+ 5,6-oxidoreductase
   NADP+ + Thiomorpholine 3-carboxylate ⇌ 3,4-Dehydrothiomorpholine-3-carboxylate + H+ + NADPH  (cytosol)
   Genes: WP_001028095.1 or HMPREF9346_RS05640

21. thiomorpholine-3-carboxylate:NAD+ 5,6-oxidoreductase
   NAD+ + Thiomorpholine 3-carboxylate ⇌ 3,4-Dehydrothiomorpholine-3-carboxylate + H+ + NADH  (cytosol)
   Genes: WP_001028095.1 or HMPREF9346_RS05640

22. violaxanthin-neoxanthin isomerase (epoxide-opening)
   Violaxanthin ⇌ Neoxanthin  (cytosol)
   Genes: HMPREF9346_RS04515 or HMPREF9346_RS10920

23. violaxanthin-neoxanthin isomerase (epoxide-opening)
   9-cis-Neoxanthin ⇌ 9-cis-Violaxanthin  (cytosol)
   Genes: HMPREF9346_RS10920 or HMPREF9346_RS04515